A KEGG organism pathway
Organism: Bacillus mycoides KBAB4 (Prokaryotes > Bacteria > Bacilli > Bacillus)
The steps and any description are KEGG's general ones. This genome's genes are matched to them by orthology.

## Reaction sequence 1
Step 1: UDP-glucose => UDP-glucuronate. UDP-glucose + H2O + 2 NAD+ <=> UDP-glucuronate + 2 NADH + 2 H+ (R00286, EC 1.1.1.22). Catalysed by UDPglucose 6-dehydrogenase: BcerKBAB4_4994, BcerKBAB4_5066, BcerKBAB4_5424.
Step 2: UDP-glucuronate <=> UDP-D-galacturonate (R01385, EC 5.1.3.6). Catalysed by UDP-glucuronate 4-epimerase: BcerKBAB4_5065.

## Further reactions
D-Glucuronolactone <=> D-Glucarate. D-Glucuronolactone + NAD+ + 2 H2O <=> D-Glucarate + NADH + H+ (R02957, EC 1.2.1.3). Catalysed by aldehyde dehydrogenase (NAD+): BcerKBAB4_3257, BcerKBAB4_1200, BcerKBAB4_2634.
2,5-Dioxopentanoate <=> 2-Oxoglutarate. 2,5-Dioxopentanoate + NADP+ + H2O <=> 2-Oxoglutarate + NADPH + H+ (R00264, EC 1.2.1.3). Catalysed by aldehyde dehydrogenase (NAD+): BcerKBAB4_3257, BcerKBAB4_1200, BcerKBAB4_2634.
D-Galacturonate => D-Galactaro-1,5-lactone. D-Galacturonate + NAD+ <=> D-Galactaro-1,5-lactone + NADH + H+ (R10841, EC 1.1.1.203). Catalysed by uronate dehydrogenase: BcerKBAB4_3141.

## Compounds on the reference map, across all species
Pyruvate; 2-Oxoglutarate; UDP-glucose; Ascorbate; GDP-mannose; myo-Inositol; UDP-glucuronate; D-Glucuronate; D-Xylulose 5-phosphate; L-Arabinose; D-Galacturonate; 2,5-Dioxopentanoate; L-Arabinonate; 3-Dehydro-L-gulonate; 5-Dehydro-4-deoxy-D-glucarate; 2-Dehydro-3-deoxy-L-arabinonate; L-Gulonate; D-Glucarate; D-Galactarate; L-Gulono-1,4-lactone; Monodehydroascorbate; L-Ribulose 5-phosphate; L-Arabinono-1,4-lactone; L-Galactono-1,4-lactone; 2-Hydroxy-3-oxopropanoate; Threonate; L-Galactose; GDP-L-galactose; D-Glucuronolactone; 3-Dehydro-L-threonate; L-xylo-Hexulonolactone; L-Xylulose 5-phosphate; 2-Dehydro-3-deoxy-D-glucarate; (4R,5S)-4,5,6-Trihydroxy-2,3-dioxohexanoate; D-Glucuronate 1-phosphate; L-Xylonate; L-Lyxonate; Dehydroascorbate; 3-Dehydro-L-gulonate 6-phosphate; L-Gulose; L-Gulose 1-phosphate; GDP-L-gulose; beta-L-Galactose 1-phosphate; L-Galactonate; L-Ascorbate 6-phosphate; D-Galactaro-1,5-lactone; D-Galactaro-1,4-lactone

Name of this pathway: Ascorbate and aldarate metabolism - Bacillus mycoides KBAB4
KEGG pathway bwe00053
Class: Metabolism > Carbohydrate metabolism

## Modules complete in this genome
UDP-GlcA/GalA biosynthesis, UDP-Glc => UDP-GlcA => UDP-GalA (M00999)
